# Cardiolipin Biosynthesis CL(13:0/i-15:0/i-18:0/i-18:0) (SMP0197965)

Organism: Homo sapiens
Category: Metabolite Pathway / Metabolic

## Summary
Cardiolipin (CL) is an important component of the inner mitochondrial membrane where it constitutes about 20% of the total lipid composition. It is essential for the optimal function of numerous enzymes that are involved in mitochondrial energy metabolism (Wikipedia). Cardiolipin biosynthesis occurs mainly in the mitochondria, but there also exists an alternative synthesis route for CDP-diacylglycerol that takes place in the endoplasmic reticulum. This second route may supplement this pathway. All membrane-localized enzymes are coloured dark green in the image. First, dihydroxyacetone phosphate (or glycerone phosphate) from glycolysis is used by the cytosolic enzyme glycerol-3-phosphate dehydrogenase [NAD(+)] to synthesize sn-glycerol 3-phosphate. Second, the mitochondrial outer membrane enzyme glycerol-3-phosphate acyltransferase esterifies an acyl-group to the sn-1 position of sn-glycerol 3-phosphate to form 1-acyl-sn-glycerol 3-phosphate (lysophosphatidic acid or LPA). Third, the enzyme 1-acyl-sn-glycerol-3-phosphate acyltransferase converts LPA into phosphatidic acid (PA or 1,2-diacyl-sn-glycerol 3-phosphate) by esterifying an acyl-group to the sn-2 position of the glycerol backbone. PA is then transferred to the inner mitochondrial membrane to continue cardiolipin synthesis. Fourth, magnesium-dependent phosphatidate cytidylyltransferase catalyzes the conversion of PA into CDP-diacylglycerol. Fifth, CDP-diacylglycerol--glycerol-3-phosphate 3-phosphatidyltransferase synthesizes phosphatidylglycerophosphate (PGP). Sixth, phosphatidylglycerophosphatase and protein-tyrosine phosphatase dephosphorylates PGP to form phosphatidylglycerol (PG). Last, cardiolipin synthase catalyzes the synthesis of cardiolipin by transferring a phosphatidyl group from a second CDP-diacylglycerol to PG. It requires a divalent metal cation cofactor.

## Proteins
Glycerol-3-phosphate dehydrogenase [NAD(+)], cytoplasmic (GPD1, P21695); 1-Acyl-sn-glycerol-3-phosphate acyltransferase epsilon (AGPAT5, Q9NUQ2); Phosphatidate cytidylyltransferase 2 (CDS2, O95674); CDP-diacylglycerol--glycerol-3-phosphate 3-phosphatidyltransferase, mitochondrial (PGS1, Q32NB8); Phosphatidylglycerophosphatase and protein-tyrosine phosphatase 1 (PTPMT1, Q8WUK0); Cardiolipin synthase (CRLS1, Q9UJA2); Glycerol-3-phosphate acyltransferase

## Genes in the diagram
GPAM

## Metabolites
CDP-DG(i-18:0/i-18:0); Coenzyme A; Cytidine monophosphate; Cytidine triphosphate; Dihydroxyacetone phosphate; Glycerol 3-phosphate; Hydrogen Ion; Isopentadecanoyl-CoA; NAD; NADH; PG(16:0/16:0); Phosphate; Pyrophosphate; Tridecanoyl-CoA; Water

## Reactions among these elements
1. Dihydroxyacetone phosphate + NADH => Glycerol 3-phosphate + NAD; catalyst: Glycerol-3-phosphate dehydrogenase [NAD(+)], cytoplasmic (GPD1)

## References
PMID 16678169, PMID 21173190, PMID 22409430, PMID 16460752, PMID 24549054, PMID 7772607, PMID 14702039, PMID 17974005